iVnat (biosustain/iVnat): Tryptophan metabolism
Organism: an organism or community that the file does not name
11 reactions and 15 genes.
The model file names no subsystems; reactions are grouped by the subsystem or pathway that their identifiers have in BiGG, VMH, KEGG or MetaCyc, so a group may be only a fragment of its pathway.

reaction | equation | compartment | EC | gene rule | PMID
Hydorogen-peroxide:hydrogen-peroxide oxidoreductase | 2 3_Hydroxyanthranilate + 4 O2 <-> 2 O2 + 2 H plus + 2 H2O2 + Cinnavalininate | cytosol_0 | 1.11.1.21, 1.11.1.6 | PN96_RS04070_CDS_1 or PN96_RS16120 or PN96_RS20240 or PN96_RS21625 | -
5-Hydroxykynurenamine decarboxy-lyase | CO2 + 5_Hydroxykynurenamine <-> H plus + 5_Hydroxykynurenine | cytosol_0 | 4.1.1.28 | PN96_RS14995 or PN96_RS14995_CDS_1 | -
rxn01421 | NH3 + 2_Oxoadipate + NAD <-> NADH + o_Aminomuconate + 2 H plus + H2O | cytosol_0 | 1.5.1.- | PN96_RS16395_CDS_1 | -
rxn01422 | NH3 + 2_Oxoadipate + NADP <-> o_Aminomuconate + 2 H plus + H2O + NADPH | cytosol_0 | 1.5.1.- | PN96_RS16395_CDS_1 | -
L-Tryptophan decarboxy-lyase | H plus + L_Tryptophan -> CO2 + Tryptamine | cytosol_0 | 4.1.1.105, 4.1.1.28 | PN96_RS14995_CDS_1 or PN96_RS14995 | -
2-Amino-3-carboxymuconate semialdehyde carboxy-lyase | 2 Amino 3 carboxymuconate semialdehyde + 2 H plus <-> CO2 + 2 Aminomuconate semialdehyde | cytosol_0 | 4.1.1.45 | PN96_RS12890_CDS_1 | -
rxn03366 | H2O + 5 2 Formylethyl 4 6 dihydroxypicolinate + NADP <-> 2 H plus + 5 2 Carboxyethyl 4 6 dihydroxypicolinate + NADPH | cytosol_0 | 1.2.1.- | PN96_RS03220_CDS_1 or PN96_RS02955_CDS_1 or PN96_RS02955 or PN96_RS03220 | -
N-Formyl-L-kynurenine amidohydrolase | N_Formylkynurenine + H2O <-> H plus + L_Kynurenine + Formate | cytosol_0 | 3.5.1.9 | PN96_RS06675 | -
rxn03365 | H2O + 5 2 Formylethyl 4 6 dihydroxypicolinate + NAD <-> NADH + 2 H plus + 5 2 Carboxyethyl 4 6 dihydroxypicolinate | cytosol_0 | 1.2.1.- | PN96_RS02955 or PN96_RS03220 or PN96_RS03220_CDS_1 or PN96_RS02955_CDS_1 | -
5-Hydroxy-L-tryptophan decarboxy-lyase | H plus + 5 Hydroxy L tryptophan <-> CO2 + Serotonin | cytosol_0 | 4.1.1.28 | PN96_RS14995_CDS_1 or PN96_RS14995 | -
L tryptophan indole lyase deaminating pyruvate forming | H2O + L_Tryptophan -> NH3 + Pyruvate + indol | cytosol_0 | 4.1.99.1 | PN96_RS15970 or PN96_RS15970_CDS_1 | -

Genes: PN96_RS04070_CDS_1, PN96_RS16120, PN96_RS20240, PN96_RS21625, PN96_RS14995, PN96_RS14995_CDS_1, PN96_RS16395_CDS_1, PN96_RS12890_CDS_1, PN96_RS15970, PN96_RS15970_CDS_1, PN96_RS03220_CDS_1, PN96_RS02955_CDS_1, PN96_RS02955, PN96_RS03220, PN96_RS06675